Path2Models BMID000000141041: Styrene degradation
Organism: Scheffersomyces stipitis (strain ATCC 58785 / CBS 6054 / NBRC 10063 / NRRL Y-11545)
3 reactions and 6 genes.
The model assigns no subsystems; reactions are grouped by the KEGG pathway of their KEGG reaction, so a group may be only a fragment of its pathway. Arrows are two-way because the pipeline did not curate directions.

1. Phenylacetaldehyde:NAD+ oxidoreductase (MNXR652_i), EC 1.2.1.39, 1.2.1.5
   H2O + phenylacetaldehyde + NAD(+) <-> 2 H(+) + NADH(2-) + phenylacetate  (intracellular)
   Genes: ALD2 [PICST_63844]
   KEGG R02536

2. R05487 (MNXR16142_i), EC 1.14.13.-
   H2O + (2-hydroxyphenyl)acetate + NAD(+) <-> H(+) + NADH(2-) + dioxygen + phenylacetate  (intracellular)
   Genes: PICST_49761
   KEGG R05487

3. 2-phenylacetamide amidohydrolase (MNXR706_i), EC 3.5.1.4
   H(+) + H2O + 2-phenylacetamide <-> H(+) + NH4(+) + phenylacetate  (intracellular)
   Genes: AMI1 [PICST_43525] or AMD2 [PICST_47832] or AMD4 [PICST_48268] or AMD3 [PICST_88820]
   KEGG R02540

Genes: ALD2, AMI1, AMD2, AMD4, AMD3, PICST_49761